Glycine, serine and threonine metabolism in an organism or community that the file does not name
Subsystem of NP_bin_48_pep (JianfengLiu1/Biohydrogen_GEMs_iMeta), a genome-scale metabolic model of an organism or community that the file does not name. It holds 4 reactions and 4 genes.
The model file names no subsystems; reactions are grouped by the subsystem or pathway that their identifiers have in BiGG, VMH, KEGG or MetaCyc, so a group may be only a fragment of its pathway.

1. Glycine-cleavage complex, EC 1.4.4.2
   Glycine + H+ + Lipoylprotein S2X => S Aminomethyldihydrolipoylprotein CH6NS2X + CO2  (cytosol)
   Genes: NP_bin_48_GM000149 or (NP_bin_48_GM000148 and NP_bin_48_GM000149)

2. SERDA
   L-Serine => 2-aminoprop-2-enoate + H2O + H+  (cytosol)
   Genes: NP_bin_48_GM000582

3. APDH
   2-aminoprop-2-enoate + H2O + H+ => Ammonium + Pyruvate  (cytosol)

4. Serine racemase, EC 5.1.1.10, 5.1.1.18
   L-Serine <=> D-Serine  (cytosol)
   Genes: NP_bin_48_GM001171